Arginine and proline metabolism in an organism or community that the file does not name
Subsystem of E. coli iJR904 (bioasp/meneco-pp), a genome-scale metabolic model of an organism or community that the file does not name. It holds 37 reactions.
The model file names no subsystems; reactions are grouped by the subsystem or pathway that their identifiers have in BiGG, VMH, KEGG or MetaCyc, so a group may be only a fragment of its pathway.

1. Acetylornithine transaminase (ACOTA), EC 2.6.1.11
   N2-Acetyl-L-ornithine + 2-Oxoglutarate ⇌ glu-L + N-Acetyl-L-glutamate 5-semialdehyde  (cytosol)

2. N-acetyl-g-glutamyl-phosphate reductase (AGPR), EC 1.2.1.38
   N-Acetyl-L-glutamate 5-semialdehyde + NADP+ + Phosphate ⇌ H+ + NADPH + N-Acetyl-L-glutamyl 5-phosphate  (cytosol)

3. N-acetylornithine deacetylase (NACODA)
   N-Acetyl-L-glutamate 5-semialdehyde + H2O → L-Glutamate 5-semialdehyde + Acetate  (cytosol)

4. L-glutamate 5-semialdehyde dehydratase (spontaneous) (G5SADs)
   L-Glutamate 5-semialdehyde → H+ + H2O + 1-Pyrroline-5-carboxylate  (cytosol)

5. 1-pyrroline-5-carboxylate dehydrogenase (P5CD), EC 1.2.1.88, 1.5.1.12
   1-Pyrroline-5-carboxylate + 2 H2O + NAD+ → H+ + glu-L + NADH  (cytosol)

6. N-acetylglutamate synthase (ACGS), EC 2.3.1.1
   Acetyl-CoA + glu-L → H+ + N-Acetyl-L-glutamate + CoA  (cytosol)

7. Acetylglutamate kinase (ACGK), EC 2.7.2.8
   N-Acetyl-L-glutamate + ATP C10H12N5O13P3 → ADP C10H12N5O10P2 + N-Acetyl-L-glutamyl 5-phosphate  (cytosol)

8. Glutamate 5-kinase (GLU5K), EC 2.7.2.11
   ATP C10H12N5O13P3 + glu-L → ADP C10H12N5O10P2 + L-Glutamate 5-phosphate  (cytosol)

9. Glutamate-5-semialdehyde dehydrogenase (G5SD), EC 1.2.1.41
   L-Glutamate 5-phosphate + H+ + NADPH → L-Glutamate 5-semialdehyde + NADP+ + Phosphate  (cytosol)

10. Pyrroline-5-carboxylate reductase (P5CR), EC 1.5.1.2
   1-Pyrroline-5-carboxylate + 2 H+ + NADPH → pro-L + NADP+  (cytosol)

11. Aminopeptidase (pro-gly) (AMPTASEPG)
   H2O + L-Prolinylglycine → pro-L + Glycine  (cytosol)

12. Arginine decarboxylase (ARGDC), EC 4.1.1.19
   arg-L + H+ → CO2 + Agmatine  (cytosol)

13. Agmatinase (AGMT), EC 3.5.3.11
   Agmatine + H2O → Urea CH4N2O + Putrescine  (cytosol)

14. Putrescine Transaminase (PTRCTA), EC 2.6.1.29, 2.6.1.82
   2-Oxoglutarate + Putrescine → glu-L + 4-Aminobutanal  (cytosol)

15. Aminobutyraldehyde dehydrogenase (ABUTD), EC 1.2.1.-, 1.2.1.19, 1.2.1.3
   4-Aminobutanal + H2O + NAD+ → 2 H+ + 4-Aminobutanoate + NADH  (cytosol)

16. 4-aminobutyrate transaminase (ABTA), EC 2.6.1.19
   4-Aminobutanoate + 2-Oxoglutarate → glu-L + Succinic semialdehyde  (cytosol)

17. Succinate-semialdehyde dehydrogenase (NAD) (SSALx), EC 1.2.1.16, 1.2.1.24
   H2O + NAD+ + Succinic semialdehyde → Succinate + 2 H+ + NADH  (cytosol)

18. Succinate-semialdehyde dehydrogenase (NADP) (SSALy), EC 1.2.1.16, 1.2.1.79
   H2O + NADP+ + Succinic semialdehyde → Succinate + 2 H+ + NADPH  (cytosol)

19. Spermidine synthase (SPMS), EC 2.5.1.16
   S-Adenosylmethioninamine + Putrescine → H+ + 5-Methylthioadenosine + Spermidine  (cytosol)

20. Methylthioadenosine nucleosidase (MTAN), EC 3.2.2.16, 3.2.2.9
   5-Methylthioadenosine + H2O → Adenine + 5-Methylthio-D-ribose  (cytosol)

21. 5-methylthioribose kinase (MTRK), EC 2.7.1.100
   5-Methylthio-D-ribose + ATP C10H12N5O13P3 → ADP C10H12N5O10P2 + H+ + 5-Methylthio-5-deoxy-D-ribose 1-phosphate  (cytosol)

22. 5-methylthioribose-1-phosphate isomerase (MTRI), EC 5.3.1.23
   5-Methylthio-5-deoxy-D-ribose 1-phosphate ⇌ 5-Methylthio-5-deoxy-D-ribulose 1-phosphate  (cytosol)

23. 5-Methylthio-5-deoxy-D-ribulose 1-phosphate dehydratase (MDRPD), EC 4.2.1.109
   5-Methylthio-5-deoxy-D-ribulose 1-phosphate → H2O + 2,3-diketo-5-methylthio-1-phosphopentane  (cytosol)

24. 2,3-diketo-5-methylthio-1-phosphopentane degradation reaction (DKMPPD3)
   2,3-diketo-5-methylthio-1-phosphopentane + 3 H2O + 2 NAD+ → 4 H+ + 2-keto-4-methylthiobutyrate + Phosphate + Formate + 2 NADH  (cytosol)

25. Glutathionylspermidine synthetase (GSPMDS), EC 6.3.1.8, 6.3.1.9
   ATP C10H12N5O13P3 + Reduced glutathione + Spermidine → ADP C10H12N5O10P2 + H+ + Glutathionylspermidine + Phosphate  (cytosol)

26. Glutathionylspermidine amidase (GSPMDA), EC 3.5.1.-, 3.5.1.78
   Glutathionylspermidine + H2O → Reduced glutathione + Spermidine  (cytosol)

27. Spermidine acetyltransferase (SPMDAT1), EC 2.3.1.57
   Acetyl-CoA + Spermidine → H+ + N1-Acetylspermidine + CoA  (cytosol)

28. Spermidine acetyltransferase (N8) (SPMDAT2), EC 2.3.1.57, 2.6.1.29
   Acetyl-CoA + Spermidine → H+ + N8-Acetylspermidine + CoA  (cytosol)

29. Arginine decarboxylase (ARGDCpp), EC 4.1.1.19
   arg-L + H+ → Agmatine + CO2  (periplasm)

30. Arginine succinyltransferase (AST), EC 2.3.1.109
   arg-L + Succinyl-CoA → N2-Succinyl-L-arginine + H+ + CoA  (cytosol)

31. Succinylarginine dihydrolase (SADH), EC 3.5.3.23
   2 H2O + 2 H+ + N2-Succinyl-L-arginine → N2-Succinyl-L-ornithine + CO2 + 2 Ammonium  (cytosol)

32. Succinylornithine transaminase (SOTA), EC 2.6.1.81
   2-Oxoglutarate + N2-Succinyl-L-ornithine → glu-L + N2-Succinyl-L-glutamate 5-semialdehyde  (cytosol)

33. Succinylglutamic semialdehyde dehydrogenase (SGSAD), EC 1.2.1.71
   H2O + NAD+ + N2-Succinyl-L-glutamate 5-semialdehyde → 2 H+ + N2-Succinyl-L-glutamate + NADH  (cytosol)

34. Succinylglutamate desuccinylase (SGDS), EC 3.5.1.96
   H2O + N2-Succinyl-L-glutamate → Succinate + glu-L  (cytosol)

35. Ornithine carbamoyltransferase (OCBT), EC 2.1.3.3
   Carbamoyl phosphate + Ornithine ⇌ H+ + citr-L + Phosphate  (cytosol)

36. Argininosuccinate synthase (ARGSS), EC 6.3.4.5
   asp-L + ATP C10H12N5O13P3 + citr-L → H+ + Diphosphate + N(omega)-(L-Arginino)succinate + AMP C10H12N5O7P  (cytosol)

37. Ornithine Decarboxylase (ORNDC), EC 4.1.1.17
   H+ + Ornithine → Putrescine + CO2  (cytosol)